A KEGG organism pathway
Organism: Jeongeupia sp. USM3 (Prokaryotes > Bacteria > Betaproteobacteria > Jeongeupia)
The steps and any description are KEGG's general ones. This genome's genes are matched to them by orthology.
Only part of this genome's gene assignments is listed here.

Reactions
* L-Asparagine => L-Aspartate. L-Asparagine + H2O <=> L-Aspartate + Ammonia (R00485, EC 3.5.1.1). Catalysed by L-asparaginase: BJP62_03780.
* 3-Cyano-L-alanine => gamma-Glutamyl-beta-cyanoalanine. 3-Cyano-L-alanine + L-Glutamate <=> gamma-Glutamyl-beta-cyanoalanine + H2O (R03970, EC 2.3.2.2). Catalysed by gamma-glutamyltranspeptidase / glutathione hydrolase: BJP62_06245.
* 3-Aminopropiononitrile => gamma-Glutamyl-beta-aminopropiononitrile. 3-Aminopropiononitrile + L-Glutamate <=> gamma-Glutamyl-beta-aminopropiononitrile + H2O (R03971, EC 2.3.2.2). Catalysed by gamma-glutamyltranspeptidase / glutathione hydrolase: BJP62_06245.
* Glycine <=> L-Serine. 5,10-Methylenetetrahydrofolate + Glycine + H2O <=> Tetrahydrofolate + L-Serine (R00945, EC 2.1.2.1). Catalysed by glycine hydroxymethyltransferase: glyA (BJP62_00775).

Name of this pathway: Cyanoamino acid metabolism - Jeongeupia sp. USM3
KEGG pathway jeu00460
Class: Metabolism > Metabolism of other amino acids
